Cholesterol metabolism in Lactobacillus acidipiscis KCTC 13900
Subsystem of AGORA2 Lactobacillus acidipiscis KCTC 13900, a genome-scale metabolic model of Lactobacillus acidipiscis KCTC 13900, version 2.01. It holds 3 reactions and 2 genes.
Reactions are grouped by the subsystem they have in other AGORA2 strains.

- Dimethylallyl diphosphate + Isopentenyl diphosphate → Geranyl diphosphate + Diphosphate in the cytoplasm. Dimethylallyltranstransferase (EC 2.5.1.1), encoded by unknown genes and GSS_RS00565 and unknown gene.
- Geranyl diphosphate + Isopentenyl diphosphate → Farnesyl diphosphate + Diphosphate in the cytoplasm. Geranyltranstransferase (EC 2.5.1.10), encoded by unknown genes and GSS_RS00565 and unknown gene.
- Farnesyl diphosphate + Isopentenyl diphosphate → Diphosphate + trans,trans,cis-Geranylgeranyl diphosphate in the cytoplasm. Farnesyltranstransferase (Trans, Trans, Cis-Geranylgeranyl Diphosphate-Generating) (EC 2.5.1.-), encoded by GSS_RS04205.

Genes: GSS_RS00565, GSS_RS04205